Path2Models BMID000000141086: Chloroalkane and chloroalkene degradation
Organism: Thermoanaerobacter pseudethanolicus (strain ATCC 33223 / 39E)
3 reactions and 2 genes.
The model assigns no subsystems; reactions are grouped by the KEGG pathway of their KEGG reaction, so a group may be only a fragment of its pathway. Arrows are two-way because the pipeline did not curate directions.

1. R05351 (MNXR16035_i), EC 1.1.1.-
   H(+) + NADH(2-) + acetyl-CoA(4-) <=> CoA + oxirane + NAD(+)  (intracellular)
   Genes: Teth39_1979

2. trans-3-Chloro-2-propene-1-ol:NAD+ oxidoreductase (MNXR15972_i), EC 1.1.1.1
   H(+) + NADH(2-) + trans-3-Chloroallyl aldehyde <=> 3-chloroprop-2-en-1-ol + NAD(+)  (intracellular)
   Genes: Teth39_0206

3. cis-3-chloro-2-propene-1-ol:NAD+ oxidoreductase (MNXR15973_i), EC 1.1.1.1
   H(+) + NADH(2-) + cis-3-Chloroallyl aldehyde <=> cis-3-chloroprop-2-en-1-ol + NAD(+)  (intracellular)
   Genes: Teth39_0206